Phosphotransferase system (PTS) - Salmonella enterica subsp. enterica serovar Typhi Ty21a
KEGG pathway sent02060
Organism: Salmonella enterica subsp. enterica serovar Typhi Ty21a (Prokaryotes > Bacteria > Enterobacteria > Salmonella)
The steps and any description are KEGG's general ones. This genome's genes are matched to them by orthology.
Class: Environmental Information Processing > Membrane transport

Interactions and regulation (reference wiring, genes placed by orthology):
* Key: -> activation, -| inhibition, => induced expression, =| repressed expression, --- binding, -+- dissociation, ..> indirect effect, -/- lost interaction, ... state change.
* TY21A_02190 [ptsI] -> TY21A_16095 [ptsH]/TY21A_18955 [ptsH]/TY21A_02195 [ptsH] (phosphorylation)
* TY21A_16095 [ptsH]/TY21A_18955 [ptsH]/TY21A_02195 [ptsH] -> the complex of TY21A_02185 [crr] + TY21A_08730 [ptsG]; TY21A_11130 [nagE]; TY21A_02185 [crr]; TY21A_01455 [scrA]; the complex of TY21A_22835 [treB] + TY21A_02185 [crr]; the complex of TY21A_06060 [celB] + TY21A_06055 [celA] + TY21A_06065 [celC]; TY21A_19480 [mtlA]; the complex of TY21A_05335 [manZ] + TY21A_05340 [manY] + TY21A_05345 [manX]; the complex of TY21A_13825 [srlE] + TY21A_13830 [srlB] + TY21A_13820 [srlA]; the complex of TY21A_07725 [gatB]/TY21A_16115 [gatB]/TY21A_18930 [gatB] + TY21A_18935 [gatC]/TY21A_07730 [gatC]/TY21A_16120 [gatC] + TY21A_07740 [gatA]/TY21A_16110 [gatA]/TY21A_18925 [gatA]; the complex of ulaA/TY21A_10220 [ulaA] + TY21A_02650 [ulaC]/TY21A_22575 [ulaC] + TY21A_02655 [ulaB]/TY21A_10215 [ulaB]/TY21A_22570 [ulaB]; the complex of TY21A_19005 [dgaB] + TY21A_19000 [dgaA] + TY21A_19015 [dgaD] + TY21A_19010 [dgaC] (phosphorylation)
* The complex of TY21A_02185 [crr] + TY21A_08730 [ptsG] is linked to D-Glucose 6-phosphate (relation type not given)
* The complex of TY21A_05335 [manZ] + TY21A_05340 [manY] + TY21A_05345 [manX] is linked to D-Mannose 6-phosphate (relation type not given)
* TY21A_11130 [nagE] is linked to N-Acetyl-D-glucosamine 6-phosphate (relation type not given)
* TY21A_02185 [crr] is linked to Maltose 6'-phosphate/D-Glucose 6-phosphate (relation type not given)
* TY21A_01455 [scrA] is linked to Sucrose 6-phosphate (relation type not given)
* TY21A_02185 [crr] is linked to Arbutin 6-phosphate/Salicin 6-phosphate/6-Phospho-beta-D-glucosyl-(1,4)-D-glucose (relation type not given)
* TY21A_02185 [crr] is linked to N-Acetylmuramic acid 6-phosphate (relation type not given)
* The complex of TY21A_22835 [treB] + TY21A_02185 [crr] is linked to alpha,alpha'-Trehalose 6-phosphate (relation type not given)
* The complex of TY21A_19005 [dgaB] + TY21A_19000 [dgaA] + TY21A_19015 [dgaD] + TY21A_19010 [dgaC] is linked to D-Glucosaminate-6-phosphate (relation type not given)
* The complex of TY21A_07725 [gatB]/TY21A_16115 [gatB]/TY21A_18930 [gatB] + TY21A_18935 [gatC]/TY21A_07730 [gatC]/TY21A_16120 [gatC] + TY21A_07740 [gatA]/TY21A_16110 [gatA]/TY21A_18925 [gatA] is linked to Galactitol 1-phosphate (relation type not given)
* The complex of TY21A_13825 [srlE] + TY21A_13830 [srlB] + TY21A_13820 [srlA] is linked to Sorbitol 6-phosphate (relation type not given)
* TY21A_19480 [mtlA] is linked to D-Mannitol 1-phosphate (relation type not given)
* The complex of ulaA/TY21A_10220 [ulaA] + TY21A_02650 [ulaC]/TY21A_22575 [ulaC] + TY21A_02655 [ulaB]/TY21A_10215 [ulaB]/TY21A_22570 [ulaB] is linked to L-Ascorbate 6-phosphate (relation type not given)
* The complex of TY21A_06060 [celB] + TY21A_06055 [celA] + TY21A_06065 [celC] is linked to N,N'-Diacetylchitobiose 6'-phosphate/6-Phospho-beta-D-glucosyl-(1,4)-D-glucose (relation type not given)
* TY21A_02190 [ptsI] -> TY21A_03300 [fruB] group (TY21A_03300 [fruB], TY21A_16095 [ptsH], TY21A_18955 [ptsH], TY21A_02195 [ptsH]) (phosphorylation)
* TY21A_03300 [fruB] group -> TY21A_03310 [fruA]/TY21A_16090 [fruA]/TY21A_18545 [fruA] (phosphorylation)
* D-Glucose is linked to the complex of TY21A_02185 [crr] + TY21A_08730 [ptsG] (relation type not given)
* D-Mannose is linked to the complex of TY21A_05335 [manZ] + TY21A_05340 [manY] + TY21A_05345 [manX] (relation type not given)
* fruK is linked to beta-D-Fructose 1,6-bisphosphate (relation type not given)
* N-Acetyl-D-glucosamine is linked to TY21A_11130 [nagE] (relation type not given)
* Maltose/D-Glucose is linked to TY21A_02185 [crr] (relation type not given)
* TY21A_14720 [ptsP] -> TY21A_16425 [ptsO] (phosphorylation)
* TY21A_16425 [ptsO] -> TY21A_16415 [ptsN] (phosphorylation)
* Sucrose is linked to TY21A_01455 [scrA] (relation type not given)
* Arbutin/Salicin/Cellobiose is linked to TY21A_02185 [crr] (relation type not given)
* Nitrogen is linked to TY21A_16415 [ptsN] (relation type not given)
* alpha,alpha-Trehalose is linked to the complex of TY21A_22835 [treB] + TY21A_02185 [crr] (relation type not given)
* N-Acetylmuramate is linked to TY21A_02185 [crr] (relation type not given)
* D-Sorbitol is linked to the complex of TY21A_13825 [srlE] + TY21A_13830 [srlB] + TY21A_13820 [srlA] (relation type not given)
* Galactitol is linked to the complex of TY21A_07725 [gatB]/TY21A_16115 [gatB]/TY21A_18930 [gatB] + TY21A_18935 [gatC]/TY21A_07730 [gatC]/TY21A_16120 [gatC] + TY21A_07740 [gatA]/TY21A_16110 [gatA]/TY21A_18925 [gatA] (relation type not given)
* 2-Amino-2-deoxy-D-gluconate is linked to the complex of TY21A_19005 [dgaB] + TY21A_19000 [dgaA] + TY21A_19015 [dgaD] + TY21A_19010 [dgaC] (relation type not given)
* Mannitol is linked to TY21A_19480 [mtlA] (relation type not given)
* Ascorbate is linked to the complex of ulaA/TY21A_10220 [ulaA] + TY21A_02650 [ulaC]/TY21A_22575 [ulaC] + TY21A_02655 [ulaB]/TY21A_10215 [ulaB]/TY21A_22570 [ulaB] (relation type not given)
* Cellobiose/Chitobiose is linked to the complex of TY21A_06060 [celB] + TY21A_06055 [celA] + TY21A_06065 [celC] (relation type not given)

Genes:
* TY21A_02190: phosphoenolpyruvate-protein phosphotransferase [K08483; EC 2.7.3.9]
* TY21A_16095: phosphoryl transfer protein of PTS system [K02784]
* TY21A_18955: putative PTS system phosphocarrier protein [K02784]
* TY21A_02195: phosphohistidinoprotein-hexose phosphotransferase component of PTS system (Hpr) [K02784]
* TY21A_02185: glucose-specific PTS system component [K02777; EC 2.7.1.-]
* TY21A_08730: glucose-specific PTS system IIBC components [K02779; EC 2.7.1.199]
* TY21A_11130: N-acetyl glucosamine specific PTS system components IIABC [K02804; EC 2.7.1.193]
* TY21A_01455: putative IIBC component of PTS system [K02810; EC 2.7.1.211]
* TY21A_22835: trehalose(maltose)-specific PTS system components IIBC [K02819; EC 2.7.1.201]
* TY21A_19480: pts system mannitol-specific eiicba component [K02800; EC 2.7.1.197]
* TY21A_06065: N,N'-diacetylchitobiose-specific PTS system transporter subunit IIA [K02759; EC 2.7.1.196, 2.7.1.205]
* TY21A_06055: N,N'-diacetylchitobiose-specific PTS system transporter subunit IIB [K02760; EC 2.7.1.196, 2.7.1.205]
* TY21A_06060: N,N'-diacetylchitobiose-specific PTS system transporter subunit IIC [K02761]
* TY21A_05345: PTS system, mannose-specific IIAB component [K02794; EC 2.7.1.191]
* TY21A_05340: phosphotransferase enzyme II, C component [K02795]
* TY21A_05335: mannose-specific PTS system protein IID [K02796]
* TY21A_19000: PTS system fructose IIA component [K17464; EC 2.7.1.203]
* TY21A_19005: putative PTS system protein [K17465; EC 2.7.1.203]
* TY21A_19010: PTS system sorbose-specific iic component [K17466]
* TY21A_19015: PTS system mannose/fructose/sorbose family IID component [K17467]
* TY21A_13830: glucitol/sorbitol-specific PTS system component IIA [K02781; EC 2.7.1.198]
* TY21A_13825: glucitol/sorbitol-specific IIBC component of PTS system [K02782; EC 2.7.1.198]
* TY21A_13820: PTS system, glucitol/sorbitol-specific IIBC component [K02783]
* TY21A_07740: phosphoenolpyruvate-dependent sugar phosphotransferase system, EIIA 2 [K02773; EC 2.7.1.200]
* TY21A_16110: galactitol-specific PTS system component IIA [K02773; EC 2.7.1.200]
* TY21A_18925: putative phosphotransferase system mannitol/fructose-specific IIA domain protein [K02773; EC 2.7.1.200]
* TY21A_07725: PTS system, Lactose/Cellobiose specific IIB subunit [K02774; EC 2.7.1.200]
* TY21A_16115: galactitol-specific PTS system component IIB [K02774; EC 2.7.1.200]
* TY21A_18930: putative IIB component of PTS system [K02774; EC 2.7.1.200]
* TY21A_18935: putative IIC component of PTS system [K02775]
* TY21A_07730: putative phosphotransferase enzyme [K02775]
* TY21A_16120: PTS system, galactitol-specific IIC component [K02775]
* TY21A_02650: putative sugar phosphotransferase component II A [K02821; EC 2.7.1.194]
* TY21A_22575: L-ascorbate-specific enzyme IIA component of PTS [K02821; EC 2.7.1.194]
* TY21A_02655: phosphotransferase system, lactose/cellobiose-specific IIB subunit [K02822; EC 2.7.1.194]
* TY21A_10215: putative phosphotransferase enzyme II, B component [K02822; EC 2.7.1.194]
* TY21A_22570: putative IIB protein of PTS system [K02822; EC 2.7.1.194]
* ulaA (TY21A_02660): ascorbate-specific PTS system enzyme IIC [K03475]
* ulaA (TY21A_22560): ascorbate-specific PTS system enzyme IIC [K03475]
* TY21A_10220: ascorbate-specific PTS system enzyme IIC [K03475]
* TY21A_03300: bifunctional fructose-specific PTS IIA/HPr protein [K11183; EC 2.7.1.202]
* TY21A_03310: fructose-specific PTS system IIBC component [K02770; EC 2.7.1.202]
* TY21A_16090: sugar phosphotransferase enzyme IIBC component of PTS system [K02770; EC 2.7.1.202]
* TY21A_18545: PTS system permease [K02770; EC 2.7.1.202]
* fruK (TY21A_03305): 1-phosphofructokinase [K00882; EC 2.7.1.56]
* TY21A_14720: fused phosphoenolpyruvate-protein phosphotransferase PtsP/GAF domain protein [K08484; EC 2.7.3.9]
* TY21A_16425: phosphohistidinoprotein-hexose phosphotransferase component of N-regulated PTS system (Npr) [K08485]
* TY21A_16415: PTS IIA-like nitrogen-regulatory protein PtsN [K02806; EC 2.7.1.-]
